consensus_com (YunliEricHsieh/IMIC): Reactions with no subsystem (part 65 of 167)
Organism: an organism or community that the file does not name
47517 reactions and 12005 genes.

- H2O + MNXM1094073 => MNXM1091835 in the cytosol_6. MNXR156106_c6_r, encoded by HLX48_RS04835 or HLX48_RS05685.
- MNXM1091835 => H2O + MNXM1094073 in the cytosol_6. MNXR156106_c6, encoded by HLX48_RS04835 or HLX48_RS05685.
- H2O + MNXM728132 => MNXM1 + MNXM11 + MNXM729421 in the cytosol_6. MNXR146120_c6, encoded by HLX48_RS07445 or HLX48_RS10165.
- H2O + MNXM729421 => MNXM1397 in the cytosol_6. MNXR146118_c6, encoded by HLX48_RS07445.
- MNXM1091809 => H2O + MNXM1093436 in the cytosol_6. MNXR156089_c6_r, encoded by HLX48_RS04835 or HLX48_RS05685.
- H2O + MNXM1092825 => MNXM1091778 in the cytosol_6. MNXR156102_c6_r, encoded by HLX48_RS04835 or HLX48_RS05685.
- MNXM1091778 => H2O + MNXM1092825 in the cytosol_6. MNXR156102_c6, encoded by HLX48_RS04835 or HLX48_RS05685.
- MNXM1091757 => H2O + MNXM1091951 in the cytosol_6. MNXR156098_c6_r, encoded by HLX48_RS04835 or HLX48_RS05685.
- MNXM1091758 => H2O + MNXM1091994 in the cytosol_6. MNXR156097_c6_r, encoded by HLX48_RS04835 or HLX48_RS05685.
- MNXM1091834 => H2O + MNXM1094025 in the cytosol_6. MNXR156095_c6_r, encoded by HLX48_RS04835 or HLX48_RS05685.
- MNXM1091827 => H2O + MNXM1093996 in the cytosol_6. MNXR156093_c6_r, encoded by HLX48_RS04835 or HLX48_RS05685.
- MNXM1091830 => H2O + MNXM1094012 in the cytosol_6. MNXR156091_c6_r, encoded by HLX48_RS04835 or HLX48_RS05685.
- MNXM1091825 => H2O + MNXM1093698 in the cytosol_6. MNXR156096_c6_r, encoded by HLX48_RS04835 or HLX48_RS05685.
- MNXM1091828 => H2O + MNXM1094000 in the cytosol_6. MNXR156094_c6_r, encoded by HLX48_RS04835 or HLX48_RS05685.
- MNXM1091831 => H2O + MNXM1094014 in the cytosol_6. MNXR156092_c6_r, encoded by HLX48_RS04835 or HLX48_RS05685.
- MNXM1091826 => H2O + MNXM1093833 in the cytosol_6. MNXR156090_c6_r, encoded by HLX48_RS04835 or HLX48_RS05685.
- MNXM1091802 => H2O + MNXM1093195 in the cytosol_6. MNXR156088_c6_r, encoded by HLX48_RS04835 or HLX48_RS05685.
- H2O + MNXM1103344 + MNXM78362 => MNXM1 + MNXM11 + MNXM727785 in the cytosol_6. MNXR134798_c6, encoded by HLX48_RS05110.
- MNXM664 => MNXM1137654 in the cytosol_6. MNXR195383_c6, no gene assigned.
- MNXM8 + MNXM1107675 => MNXM1 + MNXM10 + MNXM1106 in the cytosol_6. MNXR192398_c6_r, no gene assigned.
- MNXM984 => H2O + MNXM920 in the cytosol_6. MNXR100552_c6, no gene assigned.
- H2O + MNXM920 => MNXM1104627 in the cytosol_6. MNXR188379_c6_r, no gene assigned.
- MNXM1104627 => H2O + MNXM920 in the cytosol_6. MNXR188379_c6, no gene assigned.
- H2O + MNXM920 => MNXM984 in the cytosol_6. MNXR100552_c6_r, no gene assigned.
- MNXM984 => MNXM1104627 in the cytosol_6. MNXR143678_c6_r, no gene assigned.
- MNXM1489 => MNXM1455 in the cytosol_6. MNXR103156_c6, no gene assigned.
- Iron (Fe3+) + Enterochelin => Fe-enterochlin in the extracellular space. MNXR135812_e6, no gene assigned.
- 2 Citrate [extracellular space] + Iron (Fe3+) [extracellular space] + H2O [cytosol_2] + MNXM3 [cytosol_2] => MNXM1 [cytosol_2] + MNXM40333 [cytosol_2] + MNXM9 [cytosol_2] + 2 MNXM1107753 [cytosol_2] + MNXM726712 [cytosol_2]. MNXR99538_e2, encoded by HLX44_RS06360 and HLX44_RS06355 and HLX44_RS06350.
- MNXM1107753 => MNXM89661 in the cytosol_2. MNXR191571_c2, encoded by HLX44_RS15625.
- MNXM89661 => MNXM25 + MNXM69 in the cytosol_2. MNXR191123_c2, encoded by HLX44_RS11485.
- MNXM25 + MNXM232 => MNXM737340 + MNXM191 in the cytosol_2. MNXR99641_c2, encoded by HLX44_RS08690.
- 2 MNXM735438 + MNXM191 => 2 MNXM1 + MNXM232 + 2 MNXM1107906 in the cytosol_2. MNXR191178_c2, no gene assigned.
- 2 MNXM1 + 2 MNXM1107906 => MNXM735438 + MNXM732620 in the cytosol_2. MNXR191196_c2, encoded by HLX44_RS00480 or HLX44_RS13010 or (HLX44_RS00480 and HLX44_RS00515).
- 2 MNXM732620 => 2 H2O + MNXM735438 in the cytosol_2. MNXR96455_c2, encoded by HLX44_RS04155 or HLX44_RS11015 or HLX44_RS11020 or HLX44_RS11385.
- MNXM1 + MNXM738702 + MNXM164 + MNXM735438 => H2O + MNXM5 + MNXM1137688 in the cytosol_2. MNXR195430_c2, encoded by HLX44_RS14060.
- MNXM735438 + MNXM1137688 => 2 MNXM1 + MNXM1134 in the cytosol_2. MNXR195373_c2, no gene assigned.
- MNXM1 + MNXM1134 => MNXM726915 in the cytosol_2. MNXR145736_c2, no gene assigned.
- MNXM1 + MNXM726915 => MNXM13 + MNXM829 in the cytosol_2. MNXR151144_c2, no gene assigned.
- H2O + MNXM3 + MNXM13 + MNXM1105983 => 2 MNXM1 + MNXM40333 + MNXM9 + MNXM737371 in the cytosol_2. MNXR136160_c2, encoded by HLX44_RS13565 and HLX44_RS13570.
- MNXM1 + MNXM1526 + MNXM738702 => MNXM2861 + MNXM5 in the cytosol_2. MNXR123302_c2, encoded by HLX44_RS18535.
- MNXM2861 + MNXM8 => MNXM1 + MNXM1526 + MNXM10 in the cytosol_2. MNXR94691_c2, encoded by HLX44_RS10715 or HLX44_RS21555.
- MNXM1 + MNXM10 + MNXM582 => MNXM341 + MNXM8 in the cytosol_2. MNXR94783_c2, encoded by HLX44_RS09280.
- MNXM3 + MNXM341 => MNXM1 + MNXM40333 + MNXM734080 in the cytosol_2. MNXR100390_c2, no gene assigned.
- MNXM1 + MNXM738702 + MNXM732880 => MNXM2861 + MNXM5 in the cytosol_2. MNXR153794_c2, encoded by HLX44_RS18535.
- MNXM2861 + MNXM5 => MNXM1 + MNXM1526 + MNXM738702 in the cytosol_2. MNXR123302_c2_r, encoded by HLX44_RS18535.
- MNXM1 + MNXM1526 + MNXM10 => MNXM2861 + MNXM8 in the cytosol_2. MNXR94691_c2_r, encoded by HLX44_RS10715 or HLX44_RS21555.
- MNXM2861 + MNXM5 => MNXM1 + MNXM738702 + MNXM732880 in the cytosol_2. MNXR153794_c2_r, encoded by HLX44_RS18535.
- 2 MNXM1 + MNXM738702 + MNXM957 => MNXM5 + MNXM114 in the cytosol_2. MNXR106884_c2, no gene assigned.
- MNXM114 + MNXM8 => 2 MNXM1 + MNXM10 + MNXM1105060 in the cytosol_2. MNXR102303_c2, encoded by HLX44_RS04535.
- MNXM1 + MNXM10 + MNXM114283 => MNXM341 + MNXM8 in the cytosol_2. MNXR94785_c2, encoded by HLX44_RS09280.
- MNXM341 => H2O + MNXM440 in the cytosol_2. MNXR139050_c2, encoded by HLX44_RS10790.
- MNXM3 + MNXM440 => MNXM1 + MNXM40333 + MNXM649 in the cytosol_2. MNXR138209_c2, encoded by HLX44_RS09855.
- MNXM1 + MNXM738702 + MNXM582 => MNXM5 + MNXM341 in the cytosol_2. MNXR94784_c2, encoded by HLX44_RS09280.
- MNXM5 + MNXM664 => MNXM1 + MNXM738702 + MNXM1467 in the cytosol_2. MNXR95421_c2, encoded by HLX44_RS15430 or HLX44_RS16625.
- MNXM1 + MNXM10 + MNXM1467 => MNXM8 + MNXM1137654 in the cytosol_2. MNXR195416_c2, encoded by HLX44_RS08335.
- MNXM1137654 => MNXM664 in the cytosol_2. MNXR195383_c2_r, no gene assigned.
- MNXM8 + MNXM664 => MNXM1 + MNXM10 + MNXM1467 in the cytosol_2. MNXR95419_c2, encoded by HLX44_RS08335.
- MNXM1 + MNXM10 + MNXM114283 => MNXM8 + MNXM1565 in the cytosol_2. MNXR94787_c2, encoded by HLX44_RS09280.
- MNXM8 + MNXM1565 => MNXM1 + MNXM10 + MNXM963 in the cytosol_2. MNXR100801_c2_r, no gene assigned.
- MNXM10 + MNXM473 => MNXM8 + MNXM1093929 in the cytosol_2. MNXR154175_c2, no gene assigned.
- MNXM8 + MNXM1093929 => MNXM10 + MNXM473 in the cytosol_2. MNXR154175_c2_r, no gene assigned.
- MNXM1 + MNXM10 + MNXM1104270 => MNXM8 + MNXM1104300 in the cytosol_2. MNXR152811_c2, no gene assigned.
- MNXM1104266 + MNXM1104300 => MNXM727276 + MNXM1104699 in the cytosol_2. MNXR152737_c2, encoded by HLX44_RS06400.
- MNXM1 + MNXM10 + MNXM1104699 => MNXM8 + MNXM1104721 in the cytosol_2. MNXR188200_c2, encoded by HLX44_RS06395.
- MNXM1104721 => H2O + MNXM1104717 in the cytosol_2. MNXR153431_c2, encoded by HLX44_RS12195 or HLX44_RS14625 or HLX44_RS14975.
- MNXM1 + MNXM738702 + MNXM1104717 => MNXM5 + MNXM1103616 in the cytosol_2. MNXR149721_c2, encoded by HLX44_RS13920 or HLX44_RS19170.
- MNXM1104266 + MNXM1103616 => MNXM727276 + MNXM1093448 in the cytosol_2. MNXR190498_c2, encoded by HLX44_RS06400.
- MNXM1 + MNXM10 + MNXM1093448 => MNXM8 + MNXM1104724 in the cytosol_2. MNXR145162_c2, encoded by HLX44_RS06395.
- MNXM1104724 => H2O + MNXM1106007 in the cytosol_2. MNXR153432_c2, encoded by HLX44_RS12195 or HLX44_RS14625 or HLX44_RS14975.
- MNXM1 + MNXM738702 + MNXM1106007 => MNXM5 + MNXM1093479 in the cytosol_2. MNXR192338_c2, encoded by HLX44_RS13920 or HLX44_RS19170.
- MNXM1104266 + MNXM1093479 => MNXM727276 + MNXM1104685 in the cytosol_2. MNXR190501_c2, encoded by HLX44_RS06400.
- MNXM1 + MNXM10 + MNXM1104685 => MNXM8 + MNXM1104681 in the cytosol_2. MNXR188203_c2, encoded by HLX44_RS06395.
- MNXM1104681 => H2O + MNXM1104631 in the cytosol_2. MNXR153436_c2, encoded by HLX44_RS12195 or HLX44_RS14625 or HLX44_RS14975.
- MNXM1 + MNXM738702 + MNXM1104631 => MNXM5 + MNXM1092836 in the cytosol_2. MNXR148962_c2, encoded by HLX44_RS13920 or HLX44_RS19170.
- H2O + MNXM1092836 => MNXM1 + MNXM727276 + MNXM1043 in the cytosol_2. MNXR190980_c2, no gene assigned.
- 3 MNXM1 + 2 MNXM738702 + MNXM1106093 + MNXM1043 => H2O + 2 MNXM5 + MNXM402 + MNXM13 + MNXM727276 in the cytosol_2. MNXR191049_c2, no gene assigned.
- MNXM13 + MNXM1105983 => MNXM1 + MNXM737371 in the cytosol_2. MNXR108735_c2, encoded by HLX44_RS03965.
- MNXM1 + MNXM738702 + MNXM114283 => MNXM5 + MNXM341 in the cytosol_2. MNXR94786_c2, encoded by HLX44_RS09280.
- MNXM5 + MNXM1108092 => MNXM1 + MNXM738702 + MNXM75 in the cytosol_2. MNXR95726_c2, encoded by HLX44_RS09875.
- MNXM1 + MNXM738702 + MNXM114283 => MNXM5 + MNXM1565 in the cytosol_2. MNXR94788_c2, encoded by HLX44_RS09280.
- H2O + MNXM5 + MNXM75 => 2 MNXM1 + MNXM738702 + MNXM26 in the cytosol_2. MNXR95750_c2, encoded by HLX44_RS05260 or HLX44_RS18535.
- MNXM1 + MNXM20 + MNXM799 => MNXM13 + MNXM23 + MNXM727527 in the cytosol_2. MNXR151575_c2, encoded by HLX44_RS09070.
- MNXM3 + MNXM13 + MNXM729302 => 2 MNXM1 + MNXM40333 + MNXM138 in the cytosol_2. MNXR153145_c2, encoded by HLX44_RS04175 or HLX44_RS11250.
- MNXM1108206 + MNXM138 => MNXM1 + MNXM9 + MNXM465 in the cytosol_2. MNXR192558_c2, encoded by HLX44_RS08005.
- MNXM1 + MNXM1103447 => MNXM13 + MNXM2604 in the cytosol_2. MNXR190444_c2, no gene assigned.
- MNXM3 + MNXM13 + MNXM1140 => 3 MNXM1 + MNXM40333 + MNXM9 + MNXM1020 in the cytosol_2. MNXR97180_c2, encoded by HLX44_RS16800.
- MNXM1020 + 2 MNXM1107418 => MNXM304 + MNXM124865 in the cytosol_2. MNXR138148_c2, encoded by HLX44_RS16795.
- 3 H2O + 3 MNXM5 + MNXM124865 => 5 MNXM1 + 3 MNXM738702 + MNXM726339 in the cytosol_2. MNXR104650_c2, encoded by HLX44_RS03370 or HLX44_RS03375.
- MNXM1 + MNXM23 + MNXM159 => MNXM13 + MNXM726902 in the cytosol_2. MNXR151587_c2, encoded by HLX44_RS09970 or (HLX44_RS15135 and HLX44_RS15130).
- H2O + MNXM13 => MNXM1 + MNXM60 in the cytosol_2. MNXR100482_c2, encoded by HLX44_RS08980 (can also be spontaneous).
- MNXM1 + MNXM1103847 => MNXM13 + MNXM664 in the cytosol_2. MNXR95270_c2, encoded by HLX44_RS09965.
- H2O + MNXM13 + MNXM73 => MNXM1 + MNXM9 + MNXM46 in the cytosol_2. MNXR103096_c2, no gene assigned.
- MNXM1 + 2 MNXM23 => MNXM13 + MNXM1103847 in the cytosol_2. MNXR146819_c2, encoded by HLX44_RS05320 or HLX44_RS15130 and HLX44_RS09970 and HLX44_RS15135.
- MNXM1 + MNXM1103847 => MNXM13 + MNXM1137655 in the cytosol_2. MNXR134335_c2, encoded by HLX44_RS09965.
- MNXM8 + MNXM1137655 => MNXM1 + MNXM10 + MNXM1467 in the cytosol_2. MNXR195417_c2, encoded by HLX44_RS16625.
- MNXM1 + MNXM10 + MNXM435 => MNXM8 + MNXM89612 in the cytosol_2. MNXR95709_c2, encoded by HLX44_RS10715 or HLX44_RS15390 or HLX44_RS17875 or HLX44_RS22855.
- MNXM8 + MNXM89612 => MNXM1 + MNXM10 + MNXM460 in the cytosol_2. MNXR100326_c2, encoded by HLX44_RS19275 or HLX44_RS20040.
- MNXM1 + MNXM10 + MNXM75 => MNXM8 + MNXM1108092 in the cytosol_2. MNXR95725_c2, encoded by HLX44_RS15390.
- MNXM8 + MNXM1108092 => MNXM1 + MNXM10 + MNXM75 in the cytosol_2. MNXR95725_c2_r, encoded by HLX44_RS15390.
- MNXM1 + MNXM10 + MNXM1744 => MNXM90191 + MNXM8 in the cytosol_2. MNXR95790_c2, encoded by HLX44_RS20040.
- MNXM8 + MNXM107505 => MNXM1 + MNXM10 + MNXM577 in the cytosol_2. MNXR136831_c2, no gene assigned.
- MNXM1 + MNXM10 + MNXM1106 => MNXM8 + MNXM1107675 in the cytosol_2. MNXR192398_c2, encoded by HLX44_RS20040.
- MNXM877 + MNXM1107675 => H2O + MNXM1103715 in the cytosol_2. MNXR152875_c2_r, no gene assigned.
- H2O + MNXM1103715 => MNXM877 + MNXM1107675 in the cytosol_2. MNXR152875_c2, no gene assigned.
- MNXM8 + MNXM1107675 => MNXM1 + MNXM10 + MNXM1106 in the cytosol_2. MNXR192398_c2_r, encoded by HLX44_RS20040.
- MNXM1 + MNXM10 + MNXM1017 => MNXM8 + MNXM3230 in the cytosol_2. MNXR95728_c2, encoded by HLX44_RS01975 or HLX44_RS02375 or HLX44_RS14785.
- MNXM8 + MNXM3230 => MNXM1 + MNXM10 + MNXM1017 in the cytosol_2. MNXR95728_c2_r, encoded by HLX44_RS01975 or HLX44_RS02375 or HLX44_RS14785.
- H2O + MNXM8 + MNXM1017 => 2 MNXM1 + MNXM10 + MNXM458 in the cytosol_2. MNXR95755_c2, encoded by HLX44_RS00445 or HLX44_RS16870.
- MNXM1 + MNXM936 + MNXM10 => MNXM8 + MNXM963 in the cytosol_2. MNXR97490_c2, encoded by HLX44_RS09280.
- H2O + MNXM8 + MNXM422 => 2 MNXM1 + MNXM10 + MNXM192 in the cytosol_2. MNXR95191_c2, encoded by HLX44_RS00445 or HLX44_RS16870.
- MNXM1 + MNXM10 + MNXM606 => H2O + MNXM8 + MNXM132 in the cytosol_2. MNXR97524_c2, encoded by HLX44_RS01345 or HLX44_RS12935.
- MNXM83 + MNXM132 => MNXM11 + MNXM100 in the cytosol_2. MNXR97512_c2, encoded by HLX44_RS18945.
- MNXM83 + MNXM100 => MNXM11 + MNXM1103344 in the cytosol_2. MNXR191085_c2, encoded by HLX44_RS18945.
- MNXM1103344 + 7 MNXM83 => 7 MNXM11 + MNXM91129 in the cytosol_2. MNXR190892_c2, no gene assigned.
- MNXM11 + MNXM1103557 => MNXM1104453 + MNXM235 in the cytosol_2. MNXR188600_c2, encoded by HLX44_RS07970.
- MNXM168 + MNXM1104453 => MNXM11 + MNXM728294 in the cytosol_2. MNXR190607_c2, encoded by HLX44_RS10155 or HLX44_RS18335.
- H2O + MNXM11 => MNXM1 + 2 MNXM9 in the cytosol_2. MNXR145285_c2, encoded by HLX44_RS08320 or HLX44_RS15875.
- MNXM1 + MNXM9 + MNXM726234 => MNXM740692 + MNXM147470 in the cytosol_2. MNXR95395_c2, encoded by HLX44_RS07785.
- H2O + MNXM147470 => 2 MNXM1 + MNXM9 + MNXM402 in the cytosol_2. MNXR95876_c2, no gene assigned.
- MNXM1 + MNXM9 + MNXM162426 => MNXM740692 + MNXM147614 in the cytosol_2. MNXR95397_c2, encoded by HLX44_RS07785.
- H2O + MNXM147614 => 2 MNXM1 + MNXM9 + MNXM1107981 in the cytosol_2. MNXR95878_c2, no gene assigned.
- MNXM3 + MNXM3447 + MNXM1107981 => MNXM11 + MNXM728294 + MNXM3693 in the cytosol_2. MNXR94759_c2, no gene assigned.
- MNXM11 + MNXM1107898 => MNXM1 + MNXM9 + MNXM1106095 in the cytosol_2. MNXR107297_c2, encoded by HLX44_RS08270.
- MNXM1106095 => MNXM77 + MNXM739945 in the cytosol_2. MNXR153517_c2, encoded by HLX44_RS13895 or HLX44_RS19510.
- MNXM1 + MNXM23 + MNXM739945 => MNXM13 + MNXM622 in the cytosol_2. MNXR153416_c2, encoded by HLX44_RS18940.
- MNXM13 + MNXM92663 => MNXM1 + MNXM20 + MNXM256 in the cytosol_2. MNXR102244_c2, encoded by HLX44_RS09070.
- MNXM1 + MNXM9 + MNXM89949 => MNXM740692 + MNXM147482 in the cytosol_2. MNXR95399_c2, encoded by HLX44_RS07785.
- H2O + MNXM147482 => 2 MNXM1 + MNXM9 + MNXM1107900 in the cytosol_2. MNXR95880_c2, no gene assigned.
- MNXM3 + MNXM3448 + MNXM1107900 => MNXM11 + MNXM728294 + MNXM739592 in the cytosol_2. MNXR94761_c2, no gene assigned.
- MNXM11 + MNXM735133 => MNXM3 + MNXM268 in the cytosol_2. MNXR107947_c2, encoded by HLX44_RS01945 and HLX44_RS01940 or HLX44_RS01940 or HLX44_RS01950 or HLX44_RS04705 or HLX44_RS04710 or HLX44_RS06945 or HLX44_RS06950 or HLX44_RS16275 or HLX44_RS16280.
- MNXM20 + MNXM268 => MNXM741173 + MNXM263 in the cytosol_2. MNXR95160_c2, encoded by HLX44_RS01080 or HLX44_RS02420 or HLX44_RS18550.
- MNXM1 + MNXM8 + MNXM727276 + MNXM263 => MNXM10 + MNXM13 + MNXM1104451 in the cytosol_2. MNXR190426_c2, encoded by HLX44_RS00500 or HLX44_RS00495 or HLX44_RS16950 or HLX44_RS18830 or HLX44_RS18845 or HLX44_RS19965 or HLX44_RS19970.
- MNXM1 + MNXM10 + MNXM270 => MNXM8 + MNXM727501 in the cytosol_2. MNXR153584_c2, no gene assigned.
- 2 MNXM146250 + MNXM727501 => 4 MNXM1 + MNXM270 + 2 MNXM145882 + 2 MNXM726711 in the cytosol_2. MNXR99541_c2, encoded by HLX44_RS03495.
- H2O + MNXM145882 => MNXM1 + MNXM729151 + MNXM147716 in the cytosol_2. MNXR97376_c2, encoded by HLX44_RS03495.
- H2O + MNXM147716 => MNXM1 + 2 MNXM729151 in the cytosol_2. MNXR97375_c2, encoded by HLX44_RS03495.
- H2O + MNXM1 + MNXM168 => MNXM729302 + MNXM732487 in the cytosol_2. MNXR152871_c2, encoded by HLX44_RS02130 or HLX44_RS13640.
- MNXM3 + MNXM729302 + MNXM1101474 => 2 MNXM1 + MNXM40333 + MNXM9 + MNXM1103718 in the cytosol_2. MNXR190281_c2, encoded by HLX44_RS13910.
- MNXM1 + MNXM90509 + MNXM1103718 => MNXM11 + MNXM4507 in the cytosol_2. MNXR190876_c2, encoded by HLX44_RS07475.
- MNXM1 + MNXM11 + MNXM1103365 => MNXM1104453 + MNXM736127 in the cytosol_2. MNXR152886_c2, encoded by HLX44_RS10155.
- MNXM1104453 + MNXM188 => MNXM11 + MNXM1489 in the cytosol_2. MNXR190678_c2, encoded by HLX44_RS01230 or HLX44_RS06590.
- MNXM11 + MNXM10882 => MNXM3 + MNXM12289 in the cytosol_2. MNXR175999_c2, encoded by HLX44_RS02270.
- 2 MNXM12289 + MNXM1193 => H2O + MNXM1103916 + 2 MNXM13032 in the cytosol_2. MNXR177186_c2, encoded by HLX44_RS02255.
- MNXM11 + MNXM1103916 => H2O + MNXM1100966 in the cytosol_2. MNXR114669_c2_r, encoded by HLX44_RS21955.
- H2O + MNXM1100966 => MNXM11 + MNXM1103916 in the cytosol_2. MNXR114669_c2, encoded by HLX44_RS21955.
- MNXM11 + MNXM1092494 => MNXM3 + MNXM26 in the cytosol_2. MNXR154173_c2_r, encoded by HLX44_RS14635.
- MNXM3 + MNXM26 => MNXM11 + MNXM1092494 in the cytosol_2. MNXR154173_c2, encoded by HLX44_RS14635.
- MNXM727276 + MNXM1092494 => MNXM728294 + MNXM1104266 in the cytosol_2. MNXR154172_c2, encoded by HLX44_RS14635.
- MNXM1104266 + MNXM729595 => MNXM26 + MNXM1103802 in the cytosol_2. MNXR190492_c2, encoded by HLX44_RS00695 or HLX44_RS00690.
- MNXM1 + MNXM10 + MNXM1103802 => MNXM8 + MNXM726352 in the cytosol_2. MNXR145158_c2, encoded by HLX44_RS06395 or HLX44_RS13930.
- MNXM726352 => H2O + MNXM1104270 in the cytosol_2. MNXR147975_c2, encoded by HLX44_RS14625 or HLX44_RS14975.
- MNXM1105762 + MNXM1104270 => MNXM1 + MNXM1104300 + MNXM1105937 in the cytosol_2. MNXR192395_c2, encoded by HLX44_RS06405 or HLX44_RS13920 or HLX44_RS13925 or HLX44_RS14795 or HLX44_RS14600.
- MNXM1105936 + MNXM1104300 => MNXM1105762 + MNXM1104270 in the cytosol_2. MNXR192394_c2, no gene assigned.
- 2 MNXM10 + MNXM1104270 + 2 MNXM178 => 2 MNXM8 + MNXM1104300 + 2 MNXM169 in the cytosol_2. rxn90001_c2, encoded by HLX44_RS06405 or HLX44_RS13920 or HLX44_RS13925 or HLX44_RS14795 or HLX44_RS14600 and HLX44_RS14985.
- MNXM729595 + MNXM1104300 => MNXM1103802 + MNXM458 in the cytosol_2. MNXR147276_c2, encoded by HLX44_RS00690.
- H2O + MNXM1104266 + MNXM1103802 => MNXM1 + MNXM727276 + MNXM1104235 in the cytosol_2. MNXR145223_c2, no gene assigned.
- MNXM1104235 => MNXM1104266 + MNXM729595 in the cytosol_2. MNXR145225_c2, encoded by HLX44_RS14620.
- MNXM1104266 + MNXM730252 => MNXM727276 + MNXM1104695 in the cytosol_2. MNXR152738_c2, encoded by HLX44_RS06400.
- MNXM1 + MNXM10 + MNXM1104695 => MNXM8 + MNXM1104711 in the cytosol_2. MNXR188205_c2, encoded by HLX44_RS06395.
- MNXM1104711 => H2O + MNXM1104661 in the cytosol_2. MNXR153439_c2, encoded by HLX44_RS12195.
- MNXM1 + MNXM738702 + MNXM1104661 => MNXM5 + MNXM1104435 in the cytosol_2. MNXR190551_c2, encoded by HLX44_RS13920 or HLX44_RS19170.
- H2O + MNXM1104435 => MNXM1 + MNXM402 + MNXM727276 in the cytosol_2. MNXR190982_c2, no gene assigned.
- MNXM1 + MNXM1102072 => MNXM13 + MNXM1103325 in the cytosol_2. MNXR190583_c2, encoded by HLX44_RS08195.
- MNXM1103325 + MNXM118 => MNXM1 + MNXM1101977 + MNXM124 in the cytosol_2. MNXR190686_c2, encoded by HLX44_RS13975.
- H2O + MNXM1101977 => MNXM168 + MNXM729972 in the cytosol_2. MNXR191995_c2, encoded by HLX44_RS10325.
- MNXM168 + MNXM1103205 => MNXM9 + MNXM1105760 in the cytosol_2. MNXR133777_c2_r, encoded by HLX44_RS00620 or HLX44_RS01675 or HLX44_RS17755.
- MNXM3 + MNXM1105760 => MNXM1 + MNXM40333 + MNXM728294 in the cytosol_2. MNXR190585_c2, encoded by HLX44_RS21165.
- MNXM1 + MNXM738702 + MNXM435 => MNXM5 + MNXM89612 in the cytosol_2. MNXR95711_c2, encoded by HLX44_RS01760 or HLX44_RS10715 or HLX44_RS19455.
- MNXM821 + H2O + MNXM5 => 2 MNXM1 + MNXM738702 + MNXM1094052 in the cytosol_2. MNXR95754_c2, encoded by HLX44_RS18535.
- MNXM3 + MNXM727276 + MNXM1094052 => MNXM40333 + MNXM9 + MNXM1106156 in the cytosol_2. MNXR190517_c2, encoded by HLX44_RS14635.
- H2O + MNXM1106156 + MNXM46 => MNXM1 + MNXM727276 + MNXM741276 in the cytosol_2. MNXR189719_c2, encoded by HLX44_RS10935.
- 2 H2O + 2 MNXM1 + MNXM584 => MNXM13 + 2 MNXM729302 + MNXM733673 in the cytosol_2. MNXR95768_c2, encoded by HLX44_RS06610 or HLX44_RS17120.
- MNXM1 + MNXM13 + MNXM1104266 + 2 MNXM169 => MNXM23 + MNXM727276 + 2 MNXM178 in the cytosol_2. MNXR135089_c2, no gene assigned.
- MNXM738068 + MNXM732961 + MNXM76 + MNXM178 => H2O + 2 MNXM1 + MNXM13 + MNXM23 + MNXM107505 + MNXM729302 + MNXM962 + MNXM169 in the cytosol_2. MNXR104863_c2, encoded by HLX44_RS03605.
- H2O + MNXM3 + MNXM13 + MNXM117 => 2 MNXM1 + MNXM40333 + MNXM9 + MNXM1122 in the cytosol_2. MNXR124092_c2, encoded by HLX44_RS03835 or HLX44_RS07990 and HLX44_RS05225 and HLX44_RS14610 or HLX44_RS17055 or HLX44_RS18975.
- H2O + 3 MNXM1 + MNXM1122 => 2 MNXM13 + 2 MNXM729302 in the cytosol_2. MNXR95786_c2, encoded by HLX44_RS05220 or (HLX44_RS05220 and HLX44_RS05225).
- MNXM1 + MNXM13 + 2 MNXM169 => MNXM39 + 2 MNXM178 in the cytosol_2. rxn90070_c2, encoded by HLX44_RS05120 or HLX44_RS12605 and HLX44_RS16065.
- MNXM727276 + MNXM159 + 2 MNXM178 => MNXM1 + MNXM13 + MNXM1106156 + 2 MNXM169 in the cytosol_2. MNXR189515_c2, no gene assigned.
- MNXM3 + MNXM60 + MNXM1106156 => MNXM1 + MNXM40333 + MNXM9 + MNXM1107904 in the cytosol_2. MNXR188686_c2, encoded by HLX44_RS14630 or HLX44_RS18790.
- MNXM1 + MNXM1107904 => MNXM13 + MNXM1106156 in the cytosol_2. MNXR191992_c2, no gene assigned.
- MNXM9 + MNXM1106156 => MNXM727276 + MNXM1499 in the cytosol_2. MNXR188623_c2, encoded by HLX44_RS14100.
- MNXM40333 + MNXM1499 => MNXM3 + MNXM1094052 in the cytosol_2. MNXR95897_c2, encoded by HLX44_RS08360.
- MNXM3 + MNXM727276 + MNXM1094052 => MNXM11 + MNXM728294 + MNXM1106156 in the cytosol_2. MNXR190519_c2, encoded by HLX44_RS08470 or HLX44_RS14635.
- MNXM1104266 + MNXM1106156 => MNXM727276 + MNXM147794 in the cytosol_2. MNXR105195_c2, no gene assigned.
- MNXM1 + MNXM10 + MNXM147794 => MNXM8 + MNXM147789 in the cytosol_2. MNXR100745_c2, no gene assigned.
- MNXM147789 => H2O + MNXM732308 in the cytosol_2. MNXR105198_c2, encoded by HLX44_RS12195.
- MNXM1105762 + MNXM732308 => MNXM1105936 + MNXM733470 in the cytosol_2. MNXR105196_c2_r, no gene assigned.
- MNXM1105936 + MNXM90 => MNXM1105762 + MNXM457 in the cytosol_2. MNXR153198_c2, encoded by HLX44_RS21555.
- MNXM735438 + MNXM1105762 + MNXM735208 => H2O + MNXM1105936 + MNXM645 in the cytosol_2. MNXR95018_c2, no gene assigned.
- H2O + MNXM1105936 + MNXM1148 => MNXM1714 + MNXM1105762 + MNXM729302 in the cytosol_2. MNXR155466_c2, no gene assigned.
- MNXM1105762 + MNXM12236 => MNXM1105936 + MNXM12233 in the cytosol_2. MNXR157283_c2, encoded by HLX44_RS16435 or (HLX44_RS16440 and HLX44_RS16430 and HLX44_RS16435).
- 8 H2O + MNXM3 + MNXM236 + 8 MNXM8 + 9 MNXM727276 + 8 MNXM1105936 => 8 MNXM1 + MNXM11 + MNXM728294 + 8 MNXM10 + 9 MNXM1104266 + 8 MNXM1105762 in the cytosol_2. MNXR153511_c2, no gene assigned.
- MNXM1 + MNXM10 + MNXM1105927 => MNXM8 + MNXM1107623 in the cytosol_2. MNXR192657_c2, encoded by HLX44_RS05555.
- MNXM3 + MNXM1107623 => H2O + MNXM1105927 + MNXM286 in the cytosol_2. MNXR192438_c2, encoded by HLX44_RS09840.
- H2O + MNXM1105927 => MNXM9 + MNXM270 in the cytosol_2. MNXR192636_c2, encoded by HLX44_RS06065 or HLX44_RS20565.
- MNXM3 + MNXM270 => MNXM1 + MNXM40333 + MNXM1105927 in the cytosol_2. MNXR192609_c2, encoded by HLX44_RS07390.
- MNXM1 + MNXM3 + MNXM1105927 => MNXM11 + MNXM1105936 in the cytosol_2. MNXR192638_c2, encoded by HLX44_RS07390.
- MNXM1105936 + MNXM1104535 => MNXM1105762 + MNXM1104459 in the cytosol_2. MNXR192634_c2, no gene assigned.
- MNXM3 + MNXM60 + MNXM1104459 => MNXM1 + MNXM40333 + MNXM9 + MNXM1137668 in the cytosol_2. MNXR195395_c2, encoded by HLX44_RS14615 or HLX44_RS14610.
- H2O + MNXM1137668 => MNXM1104235 in the cytosol_2. MNXR195397_c2, no gene assigned.
- 2 MNXM1 + 2 MNXM738702 + MNXM1104235 => 2 MNXM5 + MNXM727276 + MNXM1105057 in the cytosol_2. MNXR145221_c2, encoded by HLX44_RS06400 or HLX44_RS13935.
- MNXM5 + MNXM90 => MNXM1 + MNXM738702 + MNXM457 in the cytosol_2. MNXR112092_c2, encoded by HLX44_RS10715.
- H2O + 2 MNXM1 + MNXM584 => MNXM13 + MNXM729302 + MNXM1094428 in the cytosol_2. MNXR154589_c2, encoded by HLX44_RS06610.
- H2O + MNXM1094428 => MNXM729302 + MNXM733673 in the cytosol_2. MNXR163211_c2, no gene assigned.
- MNXM3 + MNXM729302 + MNXM741173 => MNXM1 + MNXM40333 + MNXM9 + MNXM37 in the cytosol_2. MNXR100024_c2, encoded by HLX44_RS21890.
- MNXM1 + MNXM738702 + MNXM310 => MNXM5 + MNXM1744 in the cytosol_2. MNXR95788_c2, encoded by HLX44_RS01975 or HLX44_RS02375 or HLX44_RS14785.
- MNXM5 + MNXM694 => MNXM1 + MNXM738702 + MNXM2124 in the cytosol_2. MNXR97797_c2, encoded by HLX44_RS00205.
- MNXM1 + MNXM1102072 + MNXM2178 => MNXM1102167 + MNXM223 in the cytosol_2. MNXR190672_c2, encoded by HLX44_RS09960.
- H2O + MNXM1102167 => MNXM168 + MNXM731817 in the cytosol_2. MNXR152915_c2, encoded by HLX44_RS10325.
- MNXM168 + MNXM1108138 => MNXM9 + MNXM625 in the cytosol_2. MNXR146171_c2_r, encoded by HLX44_RS00620 or HLX44_RS01675.
- MNXM3 + MNXM625 => MNXM1 + MNXM40333 + MNXM432 in the cytosol_2. MNXR97079_c2, encoded by HLX44_RS21165.
- H2O + MNXM1 + MNXM8868 => MNXM1105732 + MNXM738804 in the cytosol_2. MNXR137141_c2, encoded by HLX44_RS19035.
- H2O + MNXM8 + MNXM1105732 => MNXM1 + MNXM10 + MNXM23 + MNXM729302 in the cytosol_2. MNXR154530_c2, encoded by HLX44_RS06865.
- MNXM1 + MNXM10 + MNXM1280 => MNXM9 + MNXM8 + MNXM1093051 in the cytosol_2. MNXR99898_c2, encoded by HLX44_RS14595.
- MNXM1093051 => H2O + MNXM1 + MNXM1105060 in the cytosol_2. MNXR153703_c2, spontaneous (no gene).
- 2 H2O + MNXM8 + MNXM1105060 => MNXM1 + MNXM10 + MNXM741173 in the cytosol_2. MNXR102301_c2, encoded by HLX44_RS04540.
- MNXM1 + MNXM10 + MNXM69 => MNXM8 + MNXM222 in the cytosol_2. MNXR100331_c2, encoded by HLX44_RS09280 and HLX44_RS14370 and HLX44_RS06720.
- MNXM735438 + MNXM222 => MNXM732620 + MNXM69 in the cytosol_2. MNXR100338_c2, encoded by HLX44_RS04340 or HLX44_RS04345.
- MNXM1 + 2 MNXM69 => MNXM13 + MNXM475 in the cytosol_2. MNXR100303_c2, encoded by HLX44_RS05320.
- H2O + 2 MNXM3 + MNXM13 + MNXM729302 => 3 MNXM1 + 2 MNXM40333 + MNXM9 + MNXM138 in the cytosol_2. MNXR96884_c2, encoded by HLX44_RS13910.
- MNXM138 + MNXM1081 => MNXM9 + MNXM5246 in the cytosol_2. MNXR109406_c2, encoded by HLX44_RS00405.
- MNXM9 + MNXM5246 => MNXM138 + MNXM1081 in the cytosol_2. MNXR109406_c2_r, encoded by HLX44_RS00405.
- MNXM138 + MNXM10032 => MNXM9 + MNXM36226 in the cytosol_2. MNXR108785_c2, encoded by HLX44_RS00405.
- MNXM9 + MNXM36226 => MNXM138 + MNXM10032 in the cytosol_2. MNXR108785_c2_r, encoded by HLX44_RS00405.
- MNXM741175 + MNXM138 => MNXM1 + MNXM9 + MNXM732471 in the cytosol_2. MNXR102137_c2, encoded by HLX44_RS11240 and HLX44_RS03830.
- MNXM1 + MNXM738702 + MNXM1532 => MNXM5 + MNXM1178 in the cytosol_2. MNXR95898_c2, encoded by HLX44_RS01570.
- H2O + MNXM1178 => MNXM9 + MNXM737103 in the cytosol_2. MNXR96145_c2, encoded by HLX44_RS06065 or HLX44_RS21700.
- MNXM1102294 + MNXM737103 => 2 H2O + MNXM9 + MNXM1107754 in the cytosol_2. MNXR192628_c2, encoded by HLX44_RS01555 and HLX44_RS01565.
- 2 MNXM1107754 => MNXM270 + MNXM737103 in the cytosol_2. MNXR192029_c2, encoded by HLX44_RS21700 or (HLX44_RS01555 and HLX44_RS01565).
- MNXM3 + MNXM270 => MNXM1 + MNXM40333 + MNXM1105928 in the cytosol_2. MNXR192610_c2, encoded by HLX44_RS07390.
- H2O + MNXM1105928 => MNXM9 + MNXM270 in the cytosol_2. MNXR192637_c2, encoded by HLX44_RS08390.
- 48.6015 H2O + 0.000447 MNXM5 + 54.1248 MNXM3 + 0.221055 MNXM114 + 0.001831 MNXM8 + 0.000576 MNXM727276 + 0.000223 MNXM1105936 + 0.612638 MNXM29 + 0.26316 MNXM741173 + 0.000223 MNXM270 + 0.09158 MNXM738068 + 0.26316 MNXM37 + 0.000223 MNXM1102072 + 0.215096 MNXM1103553 + 0.241055 MNXM1108206 + 0.000223 MNXM1102376 + 0.000223 MNXM1103936 + 0.513689 MNXM1105732 + 0.0001 MNXM223 + 0.241055 MNXM1107821 + 0.153686 MNXM738804 + 0.094738 MNXM1107769 + 0.343161 MNXM1106164 + 0.215792 MNXM737787 + 0.253687 MNXM142 + 0.056843 MNXM741553 + 0.026166 MNXM286 + 0.295792 MNXM739527 + 0.005205 MNXM128 + 0.195193 MNXM95 + 0.004338 MNXM58 + 0.0001 MNXM90960 + 0.144104 MNXM1101474 + 0.133508 MNXM1103718 + 0.005205 MNXM735978 + 0.000709 MNXM731166 + 0.007808 MNXM726712 + 0.006715 MNXM726711 + 0.000223 MNXM1102150 + 0.185265 MNXM741664 + 0.137896 MNXM76 + 0.290529 MNXM728337 + 0.008675 MNXM653 + 0.000691 MNXM2255 + 0.1 MNXM739668 + 0.027017 MNXM344 + 0.027017 MNXM360 + 0.026166 MNXM394 + 0.000223 MNXM161 + 0.000223 MNXM256 + 0.423162 MNXM199 + 0.000341 MNXM729215 + 0.450531 MNXM1106761 => 53.95 MNXM1 + 53.95 MNXM40333 + 53.9457 MNXM9 + 0.773903 MNXM11 + BIOMASS in the cytosol_2. BIOMASS_Reaction_2, no gene assigned.
- MNXM11 + MNXM148475 => MNXM3 + MNXM1094052 in the cytosol_2. MNXR95861_c2_r, encoded by HLX44_RS14635.
- MNXM3 + MNXM1094052 => MNXM11 + MNXM148475 in the cytosol_2. MNXR95861_c2, encoded by HLX44_RS14635.
- MNXM11 + MNXM1104754 => MNXM1 + MNXM1101474 + MNXM1106067 in the cytosol_2. MNXR144933_c2_r, encoded by HLX44_RS03395 or HLX44_RS23330.
- H2O + MNXM3 + MNXM37 + MNXM1101474 => 2 MNXM1 + MNXM40333 + MNXM9 + MNXM741173 + MNXM1103718 in the cytosol_2. MNXR190850_c2, encoded by HLX44_RS13910.
- MNXM1 + MNXM1103718 + MNXM737414 => MNXM11 + MNXM736328 in the cytosol_2. MNXR153302_c2, encoded by HLX44_RS08310.
- MNXM11 + MNXM1108016 => MNXM1 + MNXM1104453 + MNXM274 in the cytosol_2. MNXR188491_c2_r, encoded by HLX44_RS18745.
- MNXM3 + MNXM1104453 => MNXM11 + MNXM728132 in the cytosol_2. MNXR153056_c2, encoded by HLX44_RS09385.
- MNXM11 + MNXM1103300 => MNXM1 + MNXM3 + MNXM1108016 in the cytosol_2. MNXR188513_c2_r, encoded by HLX44_RS12665.
- MNXM1 + MNXM3 + MNXM1108016 => MNXM11 + MNXM1103300 in the cytosol_2. MNXR188513_c2, encoded by HLX44_RS12665.
- MNXM3 + MNXM729302 + MNXM1103300 => MNXM1 + MNXM11 + MNXM728294 + MNXM8 in the cytosol_2. MNXR188487_c2, encoded by HLX44_RS04515 or HLX44_RS10220.
- MNXM11 + MNXM726941 => MNXM1 + MNXM3 + MNXM737787 in the cytosol_2. MNXR146407_c2_r, no gene assigned.
- MNXM1 + MNXM738702 + MNXM734859 => MNXM5 + MNXM732880 in the cytosol_2. MNXR153007_c2, encoded by HLX44_RS06110 or HLX44_RS10420.
- H2O + MNXM5 + MNXM741173 => MNXM1 + MNXM738702 + MNXM20 + MNXM729302 in the cytosol_2. MNXR100086_c2, encoded by HLX44_RS15115.
- MNXM1 + MNXM739527 => MNXM13 + MNXM328 in the cytosol_2. MNXR95940_c2, encoded by HLX44_RS16965.
- MNXM13 + MNXM23 + MNXM727527 => MNXM1 + MNXM20 + MNXM799 in the cytosol_2. MNXR151575_c2_r, encoded by HLX44_RS09070.
- MNXM1 + MNXM1108206 => MNXM13 + MNXM144 in the cytosol_2. MNXR96077_c2, encoded by HLX44_RS01100 or HLX44_RS11940.
- MNXM13 + MNXM479 => MNXM1 + MNXM153 in the cytosol_2. MNXR108106_c2_r, encoded by HLX44_RS06455.
- MNXM1 + MNXM153 => MNXM13 + MNXM479 in the cytosol_2. MNXR108106_c2, encoded by HLX44_RS06455.
- MNXM13 + MNXM518 => MNXM1 + MNXM315 in the cytosol_2. MNXR100837_c2_r, no gene assigned.
- 2 MNXM1 + MNXM1137656 + 2 MNXM490899 => H2O + MNXM739275 + MNXM729383 in the cytosol_2. MNXR153048_c2, encoded by HLX44_RS06410 or HLX44_RS13135.
- MNXM1 + MNXM738702 + MNXM729383 => MNXM5 + 2 MNXM490899 in the cytosol_2. MNXR100098_c2, no gene assigned.
- MNXM732620 + 2 MNXM490899 => 2 H2O + MNXM729383 in the cytosol_2. MNXR100446_c2, encoded by HLX44_RS02295.
- MNXM729383 + MNXM727373 => 2 MNXM490899 + MNXM727363 in the cytosol_2. MNXR145133_c2, encoded by HLX44_RS01500.
- H2O + MNXM490899 => MNXM741173 + MNXM683 in the cytosol_2. MNXR100136_c2, encoded by HLX44_RS00350.
- H2O + MNXM683 => MNXM29 + MNXM738068 in the cytosol_2. MNXR95828_c2, encoded by HLX44_RS06845 or HLX44_RS10005 or HLX44_RS16675 or HLX44_RS18785 or HLX44_RS19035.
- MNXM1 + MNXM29 + MNXM741175 + MNXM1108206 + MNXM737787 + MNXM1091759 + MNXM840 + MNXM1093409 => 6 H2O + MNXM1092967 in the cytosol_2. MNXR157423_c2, encoded by HLX44_RS01950 and HLX44_RS16270 and HLX44_RS16275 and HLX44_RS21920.
- MNXM1 + MNXM29 + MNXM741247 => MNXM13 + MNXM740461 in the cytosol_2. MNXR144960_c2, encoded by HLX44_RS13240 or HLX44_RS13230.
- MNXM13 + MNXM2328 => MNXM1 + MNXM2588 in the cytosol_2. MNXR109366_c2_r, encoded by HLX44_RS10945.
- 2 MNXM1 + MNXM741334 + MNXM1137656 => H2O + MNXM729076 + MNXM739275 in the cytosol_2. MNXR153050_c2, encoded by HLX44_RS14705.
- MNXM1 + MNXM738702 + MNXM729076 => MNXM5 + MNXM741334 in the cytosol_2. MNXR146526_c2, encoded by HLX44_RS01380 or HLX44_RS05430 or HLX44_RS06815 or HLX44_RS08640 or HLX44_RS09345 or HLX44_RS15495 or HLX44_RS15630.
- MNXM5 + MNXM734080 => MNXM738702 + MNXM13 + MNXM145 in the cytosol_2. MNXR100389_c2, encoded by HLX44_RS02070 or HLX44_RS17870.
- 2 MNXM1 + MNXM13 + MNXM2328 => MNXM5657 in the cytosol_2. MNXR112361_c2_r, encoded by HLX44_RS10945.
- MNXM5657 => 2 MNXM1 + MNXM13 + MNXM2328 in the cytosol_2. MNXR112361_c2, encoded by HLX44_RS10945.
- MNXM13 + MNXM740696 + MNXM725936 => MNXM731940 + MNXM728993 in the cytosol_2. MNXR187624_c2_r, encoded by HLX44_RS03785 and HLX44_RS13355.
- MNXM731940 + MNXM728993 => MNXM13 + MNXM740696 + MNXM725936 in the cytosol_2. MNXR187624_c2, encoded by HLX44_RS03785 and HLX44_RS13355.
- MNXM1 + MNXM738702 + MNXM725936 => MNXM5 + MNXM741742 in the cytosol_2. MNXR150752_c2, encoded by HLX44_RS07790.
- MNXM5 + MNXM737787 => MNXM1 + MNXM738702 + MNXM2124 in the cytosol_2. MNXR101242_c2, encoded by HLX44_RS00205 or HLX44_RS01975.
- H2O + MNXM1 + MNXM3 => MNXM729302 + MNXM1103428 in the cytosol_2. MNXR190722_c2, spontaneous (no gene).
- MNXM1103428 + MNXM731056 => MNXM1 + MNXM1103932 + MNXM1104559 in the cytosol_2. MNXR159017_c2, encoded by HLX44_RS05990.
- MNXM1103932 => MNXM77 + MNXM739945 in the cytosol_2. MNXR146531_c2, encoded by HLX44_RS05975 or HLX44_RS11440.
- MNXM9 + MNXM8 + MNXM739945 => MNXM1 + MNXM10 + MNXM1108073 in the cytosol_2. MNXR144947_c2, encoded by HLX44_RS05735.
- MNXM1 + MNXM10 + MNXM1104713 => MNXM8 + MNXM1106166 in the cytosol_2. MNXR192518_c2, encoded by HLX44_RS06395.
- MNXM1106166 => H2O + MNXM1104633 in the cytosol_2. MNXR192055_c2, encoded by HLX44_RS12195 or HLX44_RS14625 or HLX44_RS14975.
- MNXM1 + MNXM738702 + MNXM1104633 => MNXM5 + MNXM1106160 in the cytosol_2. MNXR152845_c2, encoded by HLX44_RS13920 or HLX44_RS19170.
- MNXM8 + MNXM1106160 => MNXM1 + MNXM10 + MNXM1104633 in the cytosol_2. MNXR152824_c2, encoded by HLX44_RS13920 or HLX44_RS13925.
- MNXM1 + MNXM10 + MNXM392 => MNXM8 + MNXM732052 in the cytosol_2. MNXR100325_c2, encoded by HLX44_RS09280 or HLX44_RS14370.
- MNXM3 + MNXM732052 => MNXM1 + MNXM40333 + MNXM727604 in the cytosol_2. MNXR100328_c2, encoded by HLX44_RS21190.
- MNXM1 + MNXM738702 + MNXM1017 => MNXM5 + MNXM3230 in the cytosol_2. MNXR95729_c2, encoded by HLX44_RS10715.
- 2 MNXM5 + MNXM3 + 3.5 MNXM735438 + MNXM1093479 + 2 MNXM1106164 + MNXM737787 + MNXM1104965 + MNXM730078 => 5 H2O + 2 MNXM1 + 2 MNXM738702 + MNXM40333 + MNXM9 + MNXM13 + MNXM727276 + MNXM8372 in the cytosol_2. MNXR145542_c2, encoded by HLX44_RS04720.
- H2O + 2 MNXM1 + MNXM802 => MNXM13 + MNXM729302 + MNXM144 in the cytosol_2. MNXR96347_c2, encoded by HLX44_RS11790.
- MNXM3 + MNXM144 + MNXM593 => MNXM1 + MNXM11 + MNXM728294 + MNXM734864 in the cytosol_2. MNXR102345_c2, encoded by HLX44_RS01105.
- MNXM11 + MNXM1103046 => MNXM1103718 + MNXM229 in the cytosol_2. MNXR190808_c2_r, encoded by HLX44_RS09760.
- MNXM1 + MNXM90512 + MNXM1103718 => MNXM11 + MNXM736325 in the cytosol_2. MNXR153304_c2, no gene assigned.
- MNXM11 + MNXM1103500 => MNXM1103718 + MNXM6076 in the cytosol_2. MNXR190828_c2_r, encoded by HLX44_RS09760.
- MNXM1 + MNXM1103718 + MNXM731668 => MNXM11 + MNXM1104403 in the cytosol_2. MNXR190200_c2, encoded by HLX44_RS08310.
- MNXM734041 + MNXM1104403 => MNXM1 + MNXM736425 + MNXM1103302 in the cytosol_2. MNXR155303_c2, no gene assigned.
- H2O + MNXM1 + MNXM1103302 => MNXM729302 + MNXM1104823 in the cytosol_2. MNXR190814_c2, encoded by HLX44_RS12695.
- H2O + MNXM1104823 => MNXM9 + MNXM1103104 in the cytosol_2. MNXR188529_c2, encoded by HLX44_RS11740 or HLX44_RS12645 or HLX44_RS20545 or HLX44_RS21390.
- MNXM9 + MNXM1103104 => MNXM158 + MNXM1103205 in the cytosol_2. MNXR133772_c2, encoded by HLX44_RS19595.
- MNXM1103205 => MNXM1104056 in the cytosol_2. MNXR189820_c2, encoded by HLX44_RS01680 or HLX44_RS13705.
- MNXM1104056 + MNXM158 => H2O + MNXM2276 in the cytosol_2. MNXR188712_c2, encoded by HLX44_RS11770.
- H2O + MNXM1104056 => MNXM9 + MNXM1108051 in the cytosol_2. MNXR188742_c2, encoded by HLX44_RS12645 or HLX44_RS19430.
- MNXM3 + MNXM1108051 => MNXM1 + MNXM40333 + MNXM1104056 in the cytosol_2. MNXR189840_c2, encoded by HLX44_RS09930.
- MNXM1104056 => MNXM145 in the cytosol_2. MNXR189850_c2, encoded by HLX44_RS11450 or HLX44_RS21490 or (HLX44_RS11450 and HLX44_RS11455).
- MNXM145 => MNXM39 + MNXM1102294 in the cytosol_2. MNXR190886_c2, encoded by HLX44_RS01560 or HLX44_RS21695.
- MNXM8 + MNXM39 => MNXM10 + MNXM13 in the cytosol_2. MNXR99475_c2, encoded by HLX44_RS16055 or HLX44_RS16065 or (HLX44_RS12605 and HLX44_RS16055) or (HLX44_RS14455 and HLX44_RS16055).
- MNXM10 + MNXM2604 => MNXM1 + MNXM8 + MNXM1093220 in the cytosol_2. MNXR158951_c2, encoded by HLX44_RS10715.
- MNXM1 + MNXM8 + MNXM1093220 => MNXM10 + MNXM2604 in the cytosol_2. MNXR158951_c2_r, encoded by HLX44_RS10715.
- MNXM1 + MNXM10 + MNXM963 => MNXM8 + MNXM1565 in the cytosol_2. MNXR100801_c2, no gene assigned.
- MNXM8 + MNXM727276 + MNXM75 => MNXM1 + MNXM10 + MNXM1104266 in the cytosol_2. MNXR190509_c2, encoded by HLX44_RS17875.
- MNXM1 + MNXM10 + MNXM606 => H2O + MNXM8 + MNXM83 in the cytosol_2. MNXR100874_c2, encoded by HLX44_RS01345 or HLX44_RS12935.
- MNXM83 => MNXM132 in the cytosol_2. MNXR100796_c2, encoded by HLX44_RS01340.
- MNXM132 => MNXM83 in the cytosol_2. MNXR100796_c2_r, encoded by HLX44_RS01340.
- MNXM1103344 + 5 MNXM83 => 5 MNXM11 + MNXM811 in the cytosol_2. MNXR188567_c2, no gene assigned.
- MNXM1 + MNXM11 + MNXM732256 => MNXM1103718 + MNXM1107828 in the cytosol_2. MNXR147427_c2_r, encoded by HLX44_RS07475.
- MNXM1 + MNXM90510 + MNXM1103718 => MNXM11 + MNXM736316 in the cytosol_2. MNXR153308_c2, encoded by HLX44_RS08310.
- MNXM1 + MNXM11 + MNXM728294 + MNXM741216 => MNXM3 + MNXM76 + MNXM90668 in the cytosol_2. MNXR146618_c2_r, encoded by HLX44_RS08465.